Terpenoid backbone biosynthesis - Pseudomonas aeruginosa NCGM2.S1
KEGG pathway pnc00900
Organism: Pseudomonas aeruginosa NCGM2.S1 (Prokaryotes > Bacteria > other Gammaproteobacteria > Pseudomonas)
Genes are placed on KEGG's reference pathway by orthology. The organism may not use every step.
Class: Metabolism > Metabolism of terpenoids and polyketides

C5 isoprenoid biosynthesis, non-mevalonate pathway (module M00096, partly present)
(1) D-Glyceraldehyde 3-phosphate + Pyruvate <=> 1-Deoxy-D-xylulose 5-phosphate. Pyruvate + D-Glyceraldehyde 3-phosphate <=> 1-Deoxy-D-xylulose 5-phosphate + CO2 (R05636, EC 2.2.1.7). Catalysed by 1-deoxy-D-xylulose-5-phosphate synthase: dxs (NCGM2_5244).
(2) 1-Deoxy-D-xylulose 5-phosphate => 2-C-Methyl-D-erythritol 4-phosphate. 2-C-Methyl-D-erythritol 4-phosphate + NADP+ <=> 1-Deoxy-D-xylulose 5-phosphate + NADPH + H+ (R05688, EC 1.1.1.267). Catalysed by 1-deoxy-D-xylulose-5-phosphate reductoisomerase: dxr (NCGM2_4781).
(3) 2-C-Methyl-D-erythritol 4-phosphate => 4-(Cytidine 5'-diphospho)-2-C-methyl-D-erythritol. 2-C-Methyl-D-erythritol 4-phosphate + CTP <=> 4-(Cytidine 5'-diphospho)-2-C-methyl-D-erythritol + Diphosphate (R05633, EC 2.7.7.60). Catalysed by 2-C-methyl-D-erythritol 4-phosphate cytidylyltransferase: ispD (NCGM2_4764).
(4) 4-(Cytidine 5'-diphospho)-2-C-methyl-D-erythritol => 2-Phospho-4-(cytidine 5'-diphospho)-2-C-methyl-D-erythritol. 4-(Cytidine 5'-diphospho)-2-C-methyl-D-erythritol + ATP <=> 2-Phospho-4-(cytidine 5'-diphospho)-2-C-methyl-D-erythritol + ADP (R05634, EC 2.7.1.148). Catalysed by 4-diphosphocytidyl-2-C-methyl-D-erythritol kinase: ipk (NCGM2_0918).
(5) 2-Phospho-4-(cytidine 5'-diphospho)-2-C-methyl-D-erythritol => 2-C-Methyl-D-erythritol 2,4-cyclodiphosphate. 2-Phospho-4-(cytidine 5'-diphospho)-2-C-methyl-D-erythritol <=> 2-C-Methyl-D-erythritol 2,4-cyclodiphosphate + CMP (R05637, EC 4.6.1.12). Catalysed by 2-C-methyl-D-erythritol 2,4-cyclodiphosphate synthase: ispF (NCGM2_4758).
(6) 2-C-Methyl-D-erythritol 2,4-cyclodiphosphate => 1-Hydroxy-2-methyl-2-butenyl 4-diphosphate. 2-C-Methyl-D-erythritol 2,4-cyclodiphosphate + 2 Reduced ferredoxin <=> 1-Hydroxy-2-methyl-2-butenyl 4-diphosphate + H2O + 2 Oxidized ferredoxin (R08689, EC 1.17.7.1). Catalysed by (E)-4-hydroxy-3-methylbut-2-enyl-diphosphate synthase: ispG (NCGM2_4990). Alternatively: 1-Hydroxy-2-methyl-2-butenyl 4-diphosphate + H2O + Oxidized flavodoxin <=> 2-C-Methyl-D-erythritol 2,4-cyclodiphosphate + Reduced flavodoxin (R10859, EC 1.17.7.3). Catalysed by (E)-4-hydroxy-3-methylbut-2-enyl-diphosphate synthase: ispG.
(7) 1-Hydroxy-2-methyl-2-butenyl 4-diphosphate => Isopentenyl diphosphate. 1-Hydroxy-2-methyl-2-butenyl 4-diphosphate + 2 Reduced ferredoxin + 2 H+ <=> Isopentenyl diphosphate + 2 Oxidized ferredoxin + H2O (R05884, EC 1.17.7.4). Catalysed by 4-hydroxy-3-methylbut-2-en-1-yl diphosphate reductase: ispH (NCGM2_1039).
(8) Isopentenyl diphosphate <=> Dimethylallyl diphosphate. Reaction R01123. No gene is listed for this step.

C10-C20 isoprenoid biosynthesis, bacteria (module M00364, partly present)
(1) Dimethylallyl diphosphate + Isopentenyl diphosphate => Geranyl diphosphate. Dimethylallyl diphosphate + Isopentenyl diphosphate <=> Diphosphate + Geranyl diphosphate (R01658, EC 2.5.1.1). Catalysed by geranylgeranyl diphosphate synthase, type II: ispA (NCGM2_5243).
(2) Geranyl diphosphate + Isopentenyl diphosphate => trans,trans-Farnesyl diphosphate. Geranyl diphosphate + Isopentenyl diphosphate <=> Diphosphate + trans,trans-Farnesyl diphosphate (R02003, EC 2.5.1.10). Catalysed by geranylgeranyl diphosphate synthase, type II: ispA.
(3) trans,trans-Farnesyl diphosphate + Isopentenyl diphosphate => Geranylgeranyl diphosphate. trans,trans-Farnesyl diphosphate + Isopentenyl diphosphate <=> Diphosphate + Geranylgeranyl diphosphate (R02061, EC 2.5.1.29). Catalysed by geranylgeranyl diphosphate synthase, type II: ispA.

Further reactions
* Acetyl-CoA <=> Acetoacetyl-CoA. 2 Acetyl-CoA <=> CoA + Acetoacetyl-CoA (R00238, EC 2.3.1.9). Catalysed by acetyl-CoA C-acetyltransferase: yfcY (NCGM2_0747), NCGM2_2636, atoB (NCGM2_2975), NCGM2_3561, NCGM2_5119.
* trans-Anhydromevalonate 5-phosphate => Isopentenyl phosphate. trans-Anhydromevalonate 5-phosphate <=> Isopentenyl phosphate + CO2 (R12895, EC 4.1.1.126). Catalysed by flavin prenyltransferase: NCGM2_5218.
* 1-Hydroxy-2-methyl-2-butenyl 4-diphosphate => Dimethylallyl diphosphate. Dimethylallyl diphosphate + 2 Oxidized ferredoxin + H2O <=> 1-Hydroxy-2-methyl-2-butenyl 4-diphosphate + 2 Reduced ferredoxin + 2 H+ (R08210, EC 1.17.7.4). Catalysed by 4-hydroxy-3-methylbut-2-en-1-yl diphosphate reductase: ispH.
* trans,trans-Farnesyl diphosphate => di-trans,poly-cis-Undecaprenyl diphosphate. trans,trans-Farnesyl diphosphate + 8 Isopentenyl diphosphate <=> di-trans,poly-cis-Undecaprenyl diphosphate + 8 Diphosphate (R06447, EC 2.5.1.31). Catalysed by undecaprenyl diphosphate synthase: uppS (NCGM2_4783).
* trans,trans-Farnesyl diphosphate => all-trans-Octaprenyl diphosphate. trans,trans-Farnesyl diphosphate + 5 Isopentenyl diphosphate <=> all-trans-Octaprenyl diphosphate + 5 Diphosphate (R09248, EC 2.5.1.90). Catalysed by octaprenyl-diphosphate synthase: ispB (NCGM2_1027).
